1249653.3 (emmamglass/PATHGENN): genome-scale metabolic model of Ehrlichia chaffeensis str. Liberty
File 1249653.3.sbml in the GitHub repository emmamglass/PATHGENN.

The model has 635 reactions, 743 metabolites and 282 genes. Metabolites by compartment: cytosol 690, extracellular 53.
The model file names no subsystems; reactions are grouped by the subsystem or pathway that their identifiers have in BiGG, VMH, KEGG or MetaCyc, so a group may be only a fragment of its pathway.

Subsystems (reactions, genes):
- Reactions with no subsystem: 72, 36
- Exchange and demand reactions: 54, 0
- Transport: 47, 0
- Purine metabolism: 46, 33
- Fatty acid biosynthesis: 37, 7
- Pyrimidine metabolism: 31, 23
- Metabolism of xenobiotics by cytochrome P450: 20, 2
- Ubiquinone and other terpenoid-quinone biosynthesis: 15, 8
- Glycolysis / Gluconeogenesis: 14, 14
- Arginine and proline metabolism: 14, 9
- Porphyrin and chlorophyll metabolism: 13, 12
- Fatty acid elongation: 13, 2
- Alanine, aspartate and glutamate metabolism: 12, 13
- Citrate cycle (TCA cycle): 12, 14
- Pentose phosphate pathway: 10, 8
- Folate biosynthesis: 10, 6
- Glycine, serine and threonine metabolism: 9, 11
- Terpenoid backbone biosynthesis: 9, 8
- Glycerophospholipid metabolism: 8, 9
- Valine, leucine and isoleucine degradation: 8, 4
- Vitamin B6 metabolism: 8, 5
- Cysteine and methionine metabolism: 8, 6
- Pantothenate and CoA biosynthesis: 8, 7
- Nicotinate and nicotinamide metabolism: 8, 8
- Lysine biosynthesis: 8, 9
- Riboflavin metabolism: 8, 7
- Nitrogen metabolism: 7, 7
- Thiamine metabolism: 7, 6
- Biotin metabolism: 6, 7
- One carbon pool by folate: 6, 7
- Glutathione metabolism: 5, 5
- Drug metabolism - cytochrome P450: 4, 2
- Selenocompound metabolism: 4, 9
- Amino sugar and nucleotide sugar metabolism: 4, 2
- Glyoxylate and dicarboxylate metabolism: 4, 5
- Phenylalanine metabolism: 4, 4
- Methane metabolism: 4, 4
- Fatty Acid Degradation: 3, 3
- Tyrosine metabolism: 3, 1
- Benzoate degradation: 3, 3
- beta-Alanine metabolism: 3, 3
- Monoterpenoid biosynthesis: 3, 1
- Phenylalanine, tyrosine and tryptophan biosynthesis: 3, 1
- Pyruvate metabolism: 3, 3
- Naphthalene degradation: 2, 1
- Drug metabolism - other enzymes: 2, 3
- Tryptophan metabolism: 2, 2
- Aminoacyl-tRNA biosynthesis: 2, 3
- Glycerolipid metabolism: 2, 1
- Carbon fixation in photosynthetic organisms: 2, 2
- Fructose and mannose metabolism: 2, 2
- Inositol phosphate metabolism: 2, 1
- pyoverdine I biosynthesis: 2, 0
- archaetidylserine and archaetidylethanolamine biosynthesis: 2, 0
- Chloroalkane and chloroalkene degradation: 1, 1
- Retinol metabolism: 1, 1
- superpathway of cytosolic glycolysis (plants), pyruvate dehydrogenase and TCA cycle: 1, 4
- C5-Branched dibasic acid metabolism: 1, 2
- Peptidoglycan biosynthesis: 1, 3
- Galactose metabolism: 1, 1
- pyruvate fermentation to acetate and lactate I: 1, 5
- Starch and sucrose metabolism: 1, 1
- Histidine metabolism: 1, 1
- Styrene degradation: 1, 1
- Aminobenzoate degradation: 1, 1
- Butanoate metabolism: 1, 1
- Biosynthesis of unsaturated fatty acids: 1, 2
- molybdenum cofactor biosynthesis: 1, 2
- Phenylpropanoid biosynthesis: 1, 1
- Biosynthesis of ansamycins: 1, 1
- Chlorocyclohexane and chlorobenzene degradation: 1, 1
- Limonene and pinene degradation: 1, 1
- Lipopolysaccharide biosynthesis: 1, 1
- D-Alanine metabolism: 1, 1
- superpathway of seleno-compound metabolism: 1, 1
- Streptomycin biosynthesis: 1, 1
- gallate degradation II: 1, 1
- unsaturated, even numbered fatty acid beta-oxidation: 1, 1
- Lipoic acid metabolism: 1, 2
- Steroid degradation: 1, 1
- oxalate degradation I: 1, 0
- thiosulfate oxidation II (via tetrathionate): 1, 0
- nitrate reduction II (assimilatory): 1, 0
- Sulfur metabolism: 1, 0
- Carbon fixation pathways in prokaryotes: 1, 0
- nitrite-dependent anaerobic methane oxidation: 1, 0
- iron reduction and absorption: 1, 0
- Pentose and glucuronate interconversions: 1, 0
- L-lysine biosynthesis I: 1, 0
- nitrate reduction I (denitrification): 1, 0
- Valine, leucine and isoleucine biosynthesis: 1, 0

Biomass reaction Biomass Reaction: 0.4 Protein biosynthesis + 0.15 RNA transcription + 0.05 DNA replication + 0.05 Lipid + 0.2 Cofactor Pool + 20 H2O + 20 ATP => Biomass + 20 ADP + 20 Phosphate